Pathway: Sulfur cycle - Macrococcus animalis
KEGG pathway manm01320
Organism: Macrococcus animalis (Prokaryotes > Bacteria > Bacilli > Macrococcus)
Derived from the reference map by orthology, which does not show that the pathway is active here.
Only part of this genome's gene assignments is listed here.
Class: Pathway map

Reactions:
  Hydrogen sulfide => L-Cysteine. O-Acetyl-L-serine + Hydrogen sulfide <=> L-Cysteine + Acetate (R00897, EC 2.5.1.47). Catalysed by cysteine synthase: cysK (ACMGE9_07025).

Modules complete in this genome:
  Cysteine biosynthesis, serine => cysteine (M00021)
